One subsystem of Path2Models BMID000000141507, a genome-scale metabolic model of Sulfolobus islandicus (strain M.16.4 / Kamchatka #3): 3 reactions.
The model assigns no subsystems; reactions are grouped by the KEGG pathway of their KEGG reaction, so a group may be only a fragment of its pathway. Arrows are two-way because the pipeline did not curate directions.

1. L-Leucine:2-oxoglutarate aminotransferase, EC 2.6.1.42, 2.6.1.6, 2.6.1.67
   4-methyl-2-oxopentanoate + L-glutamate <-> L-leucine zwitterion + 2-oxoglutarate  (intracellular)

2. L-Valine:2-oxoglutarate aminotransferase, EC 2.6.1.42, 2.6.1.6
   3-methyl-2-oxobutanoate + L-glutamate <-> L-valine zwitterion + 2-oxoglutarate  (intracellular)

3. L-Isoleucine:2-oxoglutarate aminotransferase, EC 2.6.1.42, 2.6.1.67
   2-oxoglutarate + L-isoleucine zwitterion <-> (S)-3-methyl-2-oxovalerate + L-glutamate  (intracellular)

Subsystem: Glucosinolate biosynthesis